Isoquinoline alkaloid biosynthesis in Escherichia coli O55:H7 (strain CB9615 / EPEC)
Subsystem of Path2Models BMID000000141522, a genome-scale metabolic model of Escherichia coli O55:H7 (strain CB9615 / EPEC). It holds 2 reactions and 4 genes.
The model assigns no subsystems; reactions are grouped by the KEGG pathway of their KEGG reaction, so a group may be only a fragment of its pathway. Arrows are two-way because the pipeline did not curate directions.

reaction | equation | compartment | EC | gene rule | PMID
L-tyrosine:2-oxoglutarate aminotransferase | 2-oxoglutarate + L-tyrosine zwitterion ⇌ 3-(4-hydroxyphenyl)pyruvate + L-glutamate | intracellular | 2.6.1.1, 2.6.1.5, 2.6.1.57, 2.6.1.9 | G2583_1163 or G2583_2542 or G2583_4878 or MetaCyc_GI1N_4879_MONOMER | -
L-Tyrosine:oxygen oxidoreductase (deaminating) | H(+) + H2O + dioxygen + L-tyrosine zwitterion ⇌ H(+) + NH4(+) + 3-(4-hydroxyphenyl)pyruvate + hydrogen peroxide | intracellular | 1.4.3.2 | G2583_1163 or G2583_2542 or G2583_4878 | -